One subsystem of reduced_model_S35 (LewisLabUCSD/iCHO3K), a genome-scale metabolic model of an organism or community that the file does not name: 3 reactions and 3 genes.

- 4 H+ + o2 + 4 iron (fe2+) => 2 h2o + 4 iron (fe3+) in the cytosol. Ferroxidase (EC 1.16.3.1), encoded by Heph.
- h2o + fmn c17h19n4o9p => phosphate + riboflavin c17h20n4o6 in the cytosol. acid phosphatase (FMN) (EC 3.1.3.102, 3.1.3.2), encoded by Acp1.
- atp c10h12n5o13p3 + riboflavin c17h20n4o6 => H+ + adp c10h12n5o10p2 + fmn c17h19n4o9p in the cytosol. riboflavin kinase (EC 2.7.1.26), encoded by Rfk.

Subsystem: VITAMIN B2 METABOLISM